A KEGG organism pathway
Organism: Mycolicibacterium neoaurum VKM Ac-1815D (Prokaryotes > Bacteria > Actinomycetota > Mycolicibacterium)
Projected from a reference pathway through KEGG orthologs, so not all of it need apply to this organism.

## Interactions and regulation (reference wiring, genes placed by orthology)
* Key: -> activation, -| inhibition, => induced expression, =| repressed expression, --- binding, -+- dissociation, ..> indirect effect, -/- lost interaction, ... state change.
* Orthophosphate is linked to D174_05405 [senX3] (relation type not given)
* D174_05405 [senX3] -> D174_05410 [regX3] (phosphorylation)
* D174_05410 [regX3] => D174_23570 [pstS]; D174_05405 [senX3]
* Potassium cation -> D174_21895 [kdpD]
* D174_21895 [kdpD] -> D174_21900 [kdpE] (phosphorylation)
* D174_21900 [kdpE] => D174_21880 [kdpA]; D174_21885 [kdpB]; D174_21890 [kdpC]
* D174_22410 [mprB] -> D174_22415 [mprA] (phosphorylation)
* D174_22415 [mprA] => D174_22405 [pepD]
* CO is linked to D174_14625 [devS] (relation type not given)
* D174_14625 [devS] -> D174_10155 [devR] (phosphorylation)
* Nitric oxide is linked to D174_14625 [devS] (relation type not given)
* Oxygen is linked to D174_01395 [prrB]/D174_23030 [prrB] (relation type not given)
* D174_01395 [prrB]/D174_23030 [prrB] -> D174_01400 [prrA]/D174_23025 [prrA] (phosphorylation)
* D174_08520 [mtrB] -> D174_08510 [mtrA] (phosphorylation)
* D174_08510 [mtrA] => D174_02180 [dnaA]
* D174_11005 [glnD] -> D174_11000 [glnB]

## Genes
* D174_05405: histidine kinase [K07768; EC 2.7.13.3]
* D174_05410: XRE family transcriptional regulator [K07776]
* D174_23570: phosphate-binding protein [K02040]
* D174_20715: serine protease [K04771; EC 3.4.21.107]
* D174_21895: histidine kinase [K07646; EC 2.7.13.3]
* D174_21900: Fis family transcriptional regulator [K07667]
* D174_21880: potassium-transporting ATPase subunit A [K01546]
* D174_21885: potassium transporter KtrB [K01547; EC 7.2.2.6]
* D174_21890: potassium ABC transporter ATPase [K01548]
* D174_17700: tripartite tricarboxylate transporter TctA [K07793]
* D174_17705: membrane protein [K07794]
* D174_01675: ABC transporter substrate-binding protein [K07795]
* D174_17710: C4-dicarboxylate ABC transporter substrate-binding protein [K07795]
* D174_13345: membrane protein [K02259; EC 1.17.99.9]
* D174_22410: histidine kinase [K07653; EC 2.7.13.3]
* D174_22415: transcriptional regulator [K07669]
* D174_22405: peptidase S1 [K08372; EC 3.4.21.-]
* D174_08520: histidine kinase [K07654; EC 2.7.13.3]
* D174_08510: transcriptional regulator [K07670]
* D174_02180: chromosomal replication initiation protein [K02313]
* D174_01395: ATPase [K07655; EC 2.7.13.3]
* D174_23030: histidine kinase [K07655; EC 2.7.13.3]
* D174_01400: transcriptional regulator [K07671]
* D174_23025: transcriptional regulator [K07671]
* D174_22970: transcriptional regulator [K07672]
* D174_03450: iron-binding protein [K11601]
* D174_03455: ABC transporter [K11603; EC 7.2.2.5]
* D174_26030: membrane protein [K11602]
* D174_06505: D-alanyl-D-alanine dipeptidase [K08641; EC 3.4.13.22]
* D174_08640: hypothetical protein [K07260; EC 3.4.17.14]
* D174_02740: aldolase [K01644; EC 4.1.3.34]
* D174_16435: aldolase [K01644; EC 4.1.3.34]
* D174_19715: citrate lyase subunit beta [K01644; EC 4.1.3.34]
* D174_20685: citrate (pro-3S)-lyase [K01644; EC 4.1.3.34]
* D174_20635: malate dehydrogenase [K00027; EC 1.1.1.38]
* D174_24385: GDP-mannose dehydrogenase [K00066; EC 1.1.1.132]
* D174_14625: histidine kinase [K07682; EC 2.7.13.3]
* D174_10155: LuxR family transcriptional regulator [K07695]
* D174_25285: conjugal transfer protein [K02283; EC 7.4.2.8]
* D174_25280: membrane protein [K12510]
* D174_25275: pilus assembly protein TadC [K12511]
* D174_11005: protein-PII uridylyltransferase [K00990; EC 2.7.7.59]
* D174_11000: nitrogen regulatory protein P-II 1 [K04751]
* D174_11345: glutamine synthetase [K01915; EC 6.3.1.2]
* D174_15455: glutamine synthetase [K01915; EC 6.3.1.2]
* D174_18105: glutamine synthetase [K01915; EC 6.3.1.2]
* D174_18135: glutamine synthetase [K01915; EC 6.3.1.2]
* D174_19325: glutamine synthetase [K01915; EC 6.3.1.2]
* D174_25615: glutamate--ammonia ligase [K01915; EC 6.3.1.2]
* D174_03025: acetyl-CoA acetyltransferase [K00626; EC 2.3.1.9]
* D174_08785: acetyl-CoA acetyltransferase [K00626; EC 2.3.1.9]
* D174_10115: acetyl-CoA acetyltransferase [K00626; EC 2.3.1.9]
* D174_15660: acetyl-CoA acetyltransferase [K00626; EC 2.3.1.9]
* D174_16485: acetyl-CoA acetyltransferase [K00626; EC 2.3.1.9]
* D174_16495: acetyl-CoA acetyltransferase [K00626; EC 2.3.1.9]
* D174_20090: acetyl-CoA acetyltransferase [K00626; EC 2.3.1.9]
* D174_21585: acetyl-CoA acetyltransferase [K00626; EC 2.3.1.9]
* D174_22505: acetyl-CoA acetyltransferase [K00626; EC 2.3.1.9]
* D174_22890: acetyl-CoA acetyltransferase [K00626; EC 2.3.1.9]
* D174_23305: acetyl-CoA acetyltransferase [K00626; EC 2.3.1.9]
* D174_24185: acetyl-CoA acetyltransferase [K00626; EC 2.3.1.9]
* D174_21690: C4-dicarboxylate transporter [K11103]
* D174_19655: histidine kinase [K11354; EC 2.7.13.3]
* D174_15125: Crp/Fnr family transcriptional regulator [K10914]
* D174_25350: Crp/Fnr family transcriptional regulator [K10914]
* D174_20115: glutaminase [K01425; EC 3.5.1.2]
* D174_17595: cytochrome BD ubiquinol oxidase subunit I [K00425; EC 7.1.1.7]
* D174_17600: cytochrome C oxidase assembly protein [K00426; EC 7.1.1.7]
* D174_18215: protein tyrosine phosphatase [K25307; EC 3.1.3.48]
* D174_01265: 1,4-beta-glucanase [K01179; EC 3.2.1.4]

This pathway is Two-component system - Mycolicibacterium neoaurum VKM Ac-1815D.
KEGG pathway mne02020
Class: Environmental Information Processing > Signal transduction
